Terpenoid backbone biosynthesis in Phycisphaera mikurensis (strain NBRC 102666 / KCTC 22515 / FYK2301M01)
Subsystem of Path2Models BMID000000140333, a genome-scale metabolic model of Phycisphaera mikurensis (strain NBRC 102666 / KCTC 22515 / FYK2301M01). It holds 16 reactions and 12 genes.
The model assigns no subsystems; reactions are grouped by the KEGG pathway of their KEGG reaction, so a group may be only a fragment of its pathway. Arrows are two-way because the pipeline did not curate directions.

1. 1-Deoxy-D-xylulose-5-phosphate pyruvate-lyase (carboxylating) (MNXR1819_i), EC 2.2.1.7
   H(+) + pyruvate + D-glyceraldehyde 3-phosphate <=> CO(2) + 1-deoxy-D-xylulose 5-phosphate(2-)  (intracellular)
   Genes: PSMK_27630
   KEGG R05636

2. 1-Deoxy-D-xylulose-5-phosphate isomeroreductase (MNXR1818_i), EC 1.1.1.267
   H(+) + NADPH + 1-deoxy-D-xylulose 5-phosphate(2-) <=> 2-C-methyl-D-erythritol 4-phosphate(2-) + NADP(+)  (intracellular)
   Genes: PSMK_24580
   KEGG R05688

3. CTP: 2-C-Methyl-D-erythritol 4-phosphate cytidylyltransferase (MNXR3483_i), EC 2.7.7.60
   H(+) + diphosphate(3-) + 4-CDP-2-C-methyl-D-erythritol(2-) <=> H(+) + 2-C-methyl-D-erythritol 4-phosphate(2-) + CTP(3-)  (intracellular)
   Genes: PSMK_12690
   KEGG R05633

4. dimethyallyl diphosphate:NADP+ oxidoreductase (MNXR57608_i), EC 1.17.1.2
   Dimethylallyl diphosphate + H2O + NADP(+) <=> H(+) + NADPH + 1-hydroxy-2-methyl-2-(E)-butenyl 4-diphosphate  (intracellular)
   Genes: PSMK_24310
   KEGG R07219

5. (E)-4-hydroxy-3-methylbut-2-en-1-yl-diphosphate:oxidized ferredoxin oxidoreductase (hydrating) (MNXR57061_i), EC 1.17.7.1
   H(+) + 2-C-methyl-D-erythritol 2,4-cyclic diphosphate(2-) + 2 reduced ferredoxin <=> 2 oxidized ferredoxin + H2O + 1-hydroxy-2-methyl-2-(E)-butenyl 4-diphosphate  (intracellular)
   Genes: PSMK_05790
   KEGG R08689

6. R08210 (MNXR55241_i), EC 1.17.1.2
   Dimethylallyl diphosphate + H2O + NAD(+) <=> H(+) + NADH(2-) + 1-hydroxy-2-methyl-2-(E)-butenyl 4-diphosphate  (intracellular)
   Genes: PSMK_24310
   KEGG R08210

7. isopentenyl-diphosphate:NAD(P)+ oxidoreductase (MNXR57060_i), EC 1.17.1.2
   H2O + NADP(+) + Isopentenyl diphosphate <=> H(+) + NADPH + 1-hydroxy-2-methyl-2-(E)-butenyl 4-diphosphate  (intracellular)
   Genes: PSMK_24310
   KEGG R05884

8. isopentenyl-diphosphate:NAD+ oxidoreductase (MNXR55660_i), EC 1.17.1.2
   H2O + NAD(+) + Isopentenyl diphosphate <=> H(+) + NADH(2-) + 1-hydroxy-2-methyl-2-(E)-butenyl 4-diphosphate  (intracellular)
   Genes: PSMK_24310
   KEGG R08209

9. ATP:4-(Cytidine 5'-diphospho)-2-C-methyl-D-erythritol 2-phosphotransferase (MNXR1102_i), EC 2.7.1.148
   H(+) + 4-CDP-2-C-methyl-D-erythritol 2-phosphate + ADP <=> 4-CDP-2-C-methyl-D-erythritol(2-) + ATP  (intracellular)
   Genes: PSMK_07920
   KEGG R05634

10. 2-Phospho-4-(cytidine 5'-diphospho)-2-C-methyl-D-erythritol CMP-lyase (cyclizing) (MNXR3474_i), EC 4.6.1.12
   4-CDP-2-C-methyl-D-erythritol 2-phosphate <=> 2-C-methyl-D-erythritol 2,4-cyclic diphosphate(2-) + CMP  (intracellular)
   Genes: PSMK_17480
   KEGG R05637

11. GPPSYN-RXN (MNXR55238_i), EC 2.5.1.1, 2.5.1.10, 2.5.1.29
   Dimethylallyl diphosphate + Isopentenyl diphosphate <=> Geranyl diphosphate + diphosphate(3-)  (intracellular)
   Genes: PSMK_27640
   KEGG R01658

12. Geranyl-diphosphate:isopentenyl-diphosphate geranyltrans-transferase (MNXR55607_i), EC 2.5.1.1, 2.5.1.10, 2.5.1.29
   Geranyl diphosphate + Isopentenyl diphosphate <=> diphosphate(3-) + Farnesyl diphosphate  (intracellular)
   Genes: PSMK_27640
   KEGG R02003

13. (2E,6E)-farnesyl-diphosphate:isopentenyl-diphosphate cistransferase (adding 8 isopentenyl units) (MNXR55990_i), EC 2.5.1.31
   Farnesyl diphosphate + 8 Isopentenyl diphosphate <=> 8 diphosphate(3-) + Undecaprenyl diphosphate  (intracellular)
   Genes: PSMK_01000
   KEGG R06447

14. trans,trans-Farnesyl-diphosphate:isopentenyl-diphosphate farnesyltranstransferase (MNXR55435_i), EC 2.5.1.29
   Farnesyl diphosphate + Isopentenyl diphosphate <=> diphosphate(3-) + Geranylgeranyl diphosphate  (intracellular)
   Genes: PSMK_27640
   KEGG R02061

15. (2E,6E)-farnesyl-diphosphate:isopentenyl-diphosphate farnesyltranstransferase (adding 5 isopentenyl units) (MNXR55805_i), EC 2.5.1.90
   Farnesyl diphosphate + 5 Isopentenyl diphosphate <=> 5 diphosphate(3-) + all-trans-Octaprenyl diphosphate  (intracellular)
   Genes: PSMK_22010
   KEGG R09248

16. CAAX protease (MNXR61243_i), EC 3.4.22.-, 3.4.24.84
   H2O + S-Farnesyl protein <=> a peptide + Protein C-terminal S-farnesyl-L-cysteine  (intracellular)
   Genes: PSMK_11910 or PSMK_18850
   KEGG R09845

Genes: PSMK_27630, PSMK_24580, PSMK_12690, PSMK_07920, PSMK_17480, PSMK_05790, PSMK_24310, PSMK_27640, PSMK_01000, PSMK_22010, PSMK_11910, PSMK_18850